Aflatoxin biosynthesis in Azospira oryzae (strain ATCC BAA-33 / DSM 13638 / PS)
Subsystem of Path2Models BMID000000140236, a genome-scale metabolic model of Azospira oryzae (strain ATCC BAA-33 / DSM 13638 / PS). It holds 1 reaction and 4 genes.
The model assigns no subsystems; reactions are grouped by the KEGG pathway of their KEGG reaction, so a group may be only a fragment of its pathway. Arrows are two-way because the pipeline did not curate directions.

1. Acetyl-CoA:carbon-dioxide ligase (ADP-forming) (MNXR358_i), EC 6.4.1.2
   H(+) + malonyl-CoA(5-) + ADP + phosphate ⇌ acetyl-CoA(4-) + ATP + bicarbonate  (intracellular)
   Genes: Dsui_0388 or Dsui_0389 or Dsui_3166 or Dsui_3190

Genes: Dsui_0388, Dsui_0389, Dsui_3166, Dsui_3190